Terpenoid backbone biosynthesis in Francisella tularensis subsp. novicida PA10-7858
Subsystem of 1386968.3 (emmamglass/PATHGENN), a genome-scale metabolic model of Francisella tularensis subsp. novicida PA10-7858. It holds 10 reactions and 9 genes.
The model file names no subsystems; reactions are grouped by the subsystem or pathway that their identifiers have in BiGG, VMH, KEGG or MetaCyc, so a group may be only a fragment of its pathway.
Identifiers like ftn:FTN_1110 are KEGG genes, often of other species, which seem to stand in for this genome's matching genes.

1. 2-C-methyl-D-erythritol 2,4-cyclodiphosphate synthase (rxn28646_c), EC 4.6.1.12
   CMP + 2-C-methyl-D-erythritol2-4-cyclodiphosphate => 2-phospho-4--cytidine5-diphospho-2-C-methyl-D-erythritol  (cytosol)
   Genes: ftn:FTN_1110

2. Cdp-Me Kinase (rxn27525_c), EC 2.7.1.148
   4--cytidine5-diphospho-2-C-methyl-D-erythritol + ATP <=> ADP + H+ + 2-phospho-4--cytidine5-diphospho-2-C-methyl-D-erythritol  (cytosol)
   Genes: ftd:AS84_568

3. (E)-4-hydroxy-3-methylbut-2-en-1-yl-diphosphate:oxidized ferredoxin (rxn32619_c), EC 1.17.7.1
   2 Reducedferredoxin + 2 H+ + 2-C-methyl-D-erythritol2-4-cyclodiphosphate <=> 1-Hydroxy-2-methyl-2-butenyl 4-diphosphate + 2 Oxidizedferredoxin + H2O  (cytosol)
   Genes: ftd:AS84_1446

4. (E)-4-hydroxy-3-methylbut-2-en-1-yl diphosphate reductase (rxn26481_c), EC 1.17.1.2
   NADH + H+ + 1-Hydroxy-2-methyl-2-butenyl 4-diphosphate => DMAPP + H2O + NAD  (cytosol)
   Genes: fcf:FNFX1_0354 or sth:STH1670

5. (2E,6E)-farnesyl diphosphate synthetase (rxn38135_c), EC 2.5.1.1
   Isopentenyldiphosphate + DMAPP => PPi + H+ + Geranyldiphosphate  (cytosol)
   Genes: ftn:FTN_1470

6. (2E,6E)-farnesyl diphosphate synthase (rxn38104_c), EC 2.5.1.10
   Geranyldiphosphate + Isopentenyldiphosphate => PPi + H+ + Farnesyldiphosphate  (cytosol)
   Genes: ftn:FTN_1470

7. (2E,6E)-Farnesyl-Diphosphate:Isopentenyl-Diphosphate Farnesyltranstransferase (Adding 5 Isopentenyl Units) (rxn09037_c), EC 2.5.1.90
   5 Isopentenyldiphosphate + Farnesyldiphosphate => 5 PPi + 5 H+ + Farnesylfarnesylgeraniol  (cytosol)
   Genes: ftn:FTN_0922

8. (E)-4-hydroxy-3-methylbut-2-en-1-yl diphosphate reductase (rxn19956_c), EC 1.17.1.2
   NADPH + H+ + 1-Hydroxy-2-methyl-2-butenyl 4-diphosphate => H2O + NADP + Isopentenyldiphosphate  (cytosol)
   Genes: fcf:FNFX1_0354 or sth:STH1670

9. Di-Trans,Poly-Cis-Decaprenyl-Diphosphate:Isopentenyl-Diphosphate (rxn32376_c), EC 2.5.1.31
   7 Isopentenyldiphosphate + trans,trans,cis-Geranylgeranyl diphosphate => 7 PPi + 7 H+ + Bactoprenyl diphosphate  (cytosol)
   Genes: fcf:FNFX1_0235

10. 1-Deoxy-D-xylulose-5-phosphate isomeroreductase (rxn19646_c), EC 1.1.1.267
   2-C-methyl-D-erythritol4-phosphate + NADP <=> 1-deoxy-D-xylulose5-phosphate + NADPH + H+  (cytosol)
   Genes: ftn:FTN_1483